Generated by homology with MetaCyc database (JunGeng/Microbiota-D3): Entner-Doudoroff pathway II (non-phosphorylative)
Organism: Pyramidobacter piscolens W5455
4 reactions and 6 genes.

- ATP + (R)-glycerate => 2-phospho-D-glycerate + ADP + H+ in the system. glycerate 2-kinase (EC 2.7.1.165), encoded by WP_009164715.1 or WP_009165713.1.
- 2-phospho-D-glycerate <=> phosphoenolpyruvate + H2O in the system. enolase;phosphoglycerate enolase;phosphopyruvate hydratase (EC 4.2.1.11), encoded by WP_009165504.1.
- ADP + phosphoenolpyruvate + H+ => ATP + pyruvate in the system. pyruvate kinase (EC 2.7.1.40), encoded by WP_009164917.1.
- CoA + 2 Oxidized-ferredoxins + pyruvate <=> acetyl-CoA + CO2 + H+ + 2 Reduced-ferredoxins in the system. pyruvate synthase;pyruvate:ferredoxin oxidoreductase;pyruvate ferredoxin oxidoreductase;pyruvate-ferredoxin oxidoreductase (EC 1.2.7.1), encoded by WP_009164326.1 or nifJ [WP_009166018.1].

Genes: WP_009164715.1, WP_009165713.1, WP_009164326.1, nifJ, WP_009165504.1, WP_009164917.1